One subsystem of enterocyte_VMH_v3 (Anna-cell/mimeco), a genome-scale metabolic model of Homo sapiens: 9 reactions and 8 genes.
The model file names no subsystems; reactions are grouped by the subsystem or pathway that their identifiers have in BiGG, VMH, KEGG or MetaCyc, so a group may be only a fragment of its pathway.

1. arginase, EC 3.5.3.1
   H2O + L-argininium(1+) => Ornithine + Urea  (cytosol)
   Genes: ARG1

2. Urea transport via diffusion
   Urea [cytosol] <=> Urea [mitochondrion]
   Genes: AQP9

3. arginase (m), EC 3.5.3.1
   H2O + L-argininium(1+) => Urea + Ornithine  (mitochondrion)
   Genes: ARG2

4. ornithine carbamoyltransferase, irreversible, EC 2.1.3.3
   Ornithine + Carbamoyl phosphate => H+ + phosphate + L-citrulline  (mitochondrion)
   Genes: OTC

5. ornithine transaminase reversible (m), EC 2.6.1.13
   2-Oxoglutarate + Ornithine <=> L-glutamate(1-) + L-Glutamate 5-semialdehyde  (mitochondrion)
   Genes: OAT

6. glutamate 5-kinase (m), EC 2.7.2.11
   L-glutamate(1-) + ATP(4-) => ADP + L-Glutamate 5-phosphate  (mitochondrion)
   Genes: ALDH18A1

7. glutamate-5-semialdehyde dehydrogenase (m), EC 1.2.1.41
   H+ + NADPH + L-Glutamate 5-phosphate => phosphate + NADP+ + L-Glutamate 5-semialdehyde  (mitochondrion)
   Genes: ALDH18A1

8. Sarcosine dehydrogenase (m)
   FAD + 5,6,7,8-Tetrahydrofolate + Sarcosine => Glycine + FADH2 + 5,10-Methylenetetrahydrofolate  (mitochondrion)
   Genes: SARDH

9. spermine synthase, EC 2.5.1.16, 2.5.1.22
   S-Adenosylmethioninamine + Spermidine => H+ + 5-Methylthioadenosine + spermine(4+)  (cytosol)
   Genes: SMS

Genes: ARG1, ARG2, ALDH18A1, OTC, OAT, SARDH, SMS, AQP9

Subsystem: Urea cycle/amino group metabolism